One subsystem of SRR9275334.asm1 (Gibbons-Lab/2021_microbiome_course_data), a genome-scale metabolic model of an organism or community that the file does not name: 10 reactions and 14 genes.
The model file names no subsystems; reactions are grouped by the subsystem or pathway that their identifiers have in BiGG, VMH, KEGG or MetaCyc, so a group may be only a fragment of its pathway.

reaction | equation | compartment | EC | gene rule | PMID
(S)-alpha-hydroxyglutarate dehydrogenase | (S)-2-Hydroxyglutarate + NAD+ <=> 2-Oxoglutarate + H+ + NADH | cytosol | 1.1.1.272, 1.1.1.399 | k141_28_131 | -
Glycerate kinase | ATP + (R)-Glycerate => D-Glycerate 2-phosphate + ADP + H+ | cytosol | 2.7.1.165, 2.7.1.31 | k141_39_90 | -
Homoserine dehydrogenase  NADH   irreversible | L-Aspartate 4-semialdehyde + H+ + NADH => L-Homoserine + NAD+ | cytosol | 1.1.1.3 | k141_49_19 | -
Phosphoglycerate dehydrogenase | 3-Phospho-D-glycerate + NAD+ => 3-Phosphohydroxypyruvate + H+ + NADH | cytosol | 1.1.1.95 | k141_17_2 or k141_28_131 or k141_47_59 or (k141_28_131 and k141_47_59) | -
Phosphoserine transaminase | 3-Phosphohydroxypyruvate + L-Glutamate => 2-Oxoglutarate + O-Phospho-L-serine | cytosol | 2.6.1.52 | k141_3_11 | -
Phosphoserine phosphatase (L-serine) | H2O + O-Phospho-L-serine => Phosphate + L-Serine | cytosol | 3.1.3.3 | k141_18_21 or k141_41_60 or (k141_41_60 and k141_44_139) | -
Glycine hydroxymethyltransferase, reversible | L-Serine + 5,6,7,8-Tetrahydrofolate <=> Glycine + H2O + 5,10-Methylenetetrahydrofolate | cytosol | 2.1.2.1 | k141_29_75 | -
L-serine deaminase | L-Serine => Ammonium + Pyruvate | cytosol | 4.3.1.15, 4.3.1.17, 4.3.1.19 | k141_29_60 or k141_37_14 | -
D-serine deaminase | D-Serine => Ammonium + Pyruvate | cytosol | 4.3.1.18 | k141_29_60 | -
L-threonine dehydrogenase | NAD+ + L-Threonine => L-2-Amino-3-oxobutanoate + H+ + NADH | cytosol | 1.1.1.103 | k141_3_25 or k141_42_6 | -

Subsystem: Glycine and Serine Metabolism